# Cardiolipin Biosynthesis CL(18:4(6Z,9Z,12Z,15Z)/20:4(5Z,8Z,11Z,14Z)/16:1(9Z)/18:0) (SMP0335567)

Organism: Mus musculus
Category: Metabolite Pathway / Metabolic

## Summary
Cardiolipin (CL) is an important component of the inner mitochondrial membrane where it constitutes about 20% of the total lipid composition. It is essential for the optimal function of numerous enzymes that are involved in mitochondrial energy metabolism (Wikipedia). Cardiolipin biosynthesis occurs mainly in the mitochondria, but there also exists an alternative synthesis route for CDP-diacylglycerol that takes place in the endoplasmic reticulum. This second route may supplement this pathway. All membrane-localized enzymes are coloured dark green in the image. First, dihydroxyacetone phosphate (or glycerone phosphate) from glycolysis is used by the cytosolic enzyme glycerol-3-phosphate dehydrogenase [NAD(+)] to synthesize sn-glycerol 3-phosphate. Second, the mitochondrial outer membrane enzyme glycerol-3-phosphate acyltransferase esterifies an acyl-group to the sn-1 position of sn-glycerol 3-phosphate to form 1-acyl-sn-glycerol 3-phosphate (lysophosphatidic acid or LPA). Third, the enzyme 1-acyl-sn-glycerol-3-phosphate acyltransferase converts LPA into phosphatidic acid (PA or 1,2-diacyl-sn-glycerol 3-phosphate) by esterifying an acyl-group to the sn-2 position of the glycerol backbone. PA is then transferred to the inner mitochondrial membrane to continue cardiolipin synthesis. Fourth, magnesium-dependent phosphatidate cytidylyltransferase catalyzes the conversion of PA into CDP-diacylglycerol. Fifth, CDP-diacylglycerol--glycerol-3-phosphate 3-phosphatidyltransferase synthesizes phosphatidylglycerophosphate (PGP). Sixth, phosphatidylglycerophosphatase and protein-tyrosine phosphatase dephosphorylates PGP to form phosphatidylglycerol (PG). Last, cardiolipin synthase catalyzes the synthesis of cardiolipin by transferring a phosphatidyl group from a second CDP-diacylglycerol to PG. It requires a divalent metal cation cofactor.

## Proteins
Glycerol-3-phosphate dehydrogenase [NAD(+)], cytoplasmic (Gpd1, P13707); Glycerol-3-phosphate dehydrogenase [NAD(+)], cytoplasmic (Gpd1, Q5DTS5); 1-Acyl-sn-glycerol-3-phosphate acyltransferase epsilon (Agpat5, Q9D1E8); 1-acyl-sn-glycerol-3-phosphate acyltransferase epsilon (Agpat5, Q8CGN6); Phosphatidate cytidylyltransferase 2 (Cds2, Q99L43); Phosphatidate cytidylyltransferase 2 (Cds2, Q6NSU1); CDP-diacylglycerol--glycerol-3-phosphate 3-phosphatidyltransferase, mitochondrial (Pgs1, Q8BHF7); CDP-diacylglycerol--glycerol-3-phosphate 3-phosphatidyltransferase, mitochondrial (Pgs1, Q8R4R7); Phosphatidylglycerophosphatase and protein-tyrosine phosphatase 1 (Ptpmt1, Q66GT5); Phosphatidylglycerophosphatase and protein-tyrosine phosphatase 1 (Ptpmt1, Q9D622); Glycerol-3-phosphate acyltransferase; Cardiolipin synthase

## Genes in the diagram
Gpam, Crls1

## Metabolites
Arachidonyl-CoA; CDP-DG(16:1(9Z)/18:0); Coenzyme A; Cytidine monophosphate; Cytidine triphosphate; Dihydroxyacetone phosphate; Glycerol 3-phosphate; Hydrogen Ion; LysoPA(18:4(6Z,9Z,12Z,15Z)/0:0); NAD; NADH; PA(18:4(6Z,9Z,12Z,15Z)/20:4(5Z,8Z,11Z,14Z)); PG(16:0/16:0); Phosphate; Pyrophosphate; Stearidonoyl-CoA; Water

## Reactions among these elements
1. Dihydroxyacetone phosphate + NADH => Glycerol 3-phosphate + NAD; catalyst: Glycerol-3-phosphate dehydrogenase [NAD(+)], cytoplasmic (Gpd1)
2. Stearidonoyl-CoA + Glycerol 3-phosphate => Coenzyme A + LysoPA(18:4(6Z,9Z,12Z,15Z)/0:0); catalyst: Glycerol-3-phosphate acyltransferase (Gpam)
3. LysoPA(18:4(6Z,9Z,12Z,15Z)/0:0) + Arachidonyl-CoA => Coenzyme A + PA(18:4(6Z,9Z,12Z,15Z)/20:4(5Z,8Z,11Z,14Z)); catalyst: 1-Acyl-sn-glycerol-3-phosphate acyltransferase epsilon

## References
PMID 3027100, PMID 3755721, PMID 3015943, PMID 1721057, PMID 16682971, PMID 16141072